Lactobacillus rhamnosus strain 319_LRHA (Tjmoutinho/Lactobacillus): Porphyrin and chlorophyll metabolism
Organism: Lacticaseibacillus rhamnosus
14 reactions and 3 genes.
The model file names no subsystems; reactions are grouped by the subsystem or pathway that their identifiers have in BiGG, VMH, KEGG or MetaCyc, so a group may be only a fragment of its pathway.

reaction | equation | compartment | EC | gene rule | PMID
L-Glutamate:tRNA(Glu) ligase (AMP-forming) | ATP + L-Glutamate + tRNA-Glu -> PPi + AMP + H+ + L-Glutamyl-tRNA-Glu | cytosol | 6.1.1.17, 6.1.1.24 | 47715__SBML_DOTiSBML_DOT__peg_._2708 | -
Coproporphyrinogen:oxygen oxidoreductase(decarboxylating) | O2 + 2 H+ + CoproporphyrinogenIII <-> 2 H2O + 2 CO2 + ProtoporphyrinogenIX | cytosol | 1.3.3.3 | 47715__SBML_DOTiSBML_DOT__peg_._2471 | -
protoheme ferro-lyase (protoporphyrin-forming) | Protoporphyrin + Fe2+ <-> Heme + 2 H+ | cytosol | 4.99.1.1 | 47715__SBML_DOTiSBML_DOT__peg_._315 | -
Uroporphyrinogen-III carboxy-lyase | 4 CO2 + CoproporphyrinogenIII -> 4 H+ + UroporphyrinogenIII | cytosol | 4.1.1.37 | - | -
S-Adenosyl-L-methionine:uroporphyrin-III C-methyltransferase | 2 S-Adenosyl-L-methionine + UroporphyrinogenIII -> 2 S-Adenosyl-homocysteine + H+ + Precorrin 2 | cytosol | 2.1.1.107 | - | -
S-Adenosyl-L-methionine:uroporphyrin-III C-methyltransferase | NAD + Precorrin 2 -> NADH + 2 H+ + Sirohydrochlorin | cytosol | 1.3.1.76 | - | -
S-Adenosyl-L-methionine:uroporphyrin-III C-methyltransferase | Sirohydrochlorin + Fe2+ -> 2 H+ + Siroheme | cytosol | 4.99.1.4 | - | -
ATP:cobinamide Cobeta-adenosyltransferase | ATP + H+ + Cobinamide -> Triphosphate + Adenosyl cobinamide | cytosol | 2.5.1.17 | - | -
Adenosyl cobinamide kinase | ATP + Adenosyl cobinamide -> ADP + H+ + Adenosyl cobinamide phosphate | cytosol | 2.7.1.156 | - | -
Adenosyl cobinamide phosphate guanyltransferase | GTP + Adenosyl cobinamide phosphate -> PPi + H+ + Adenosylcobinamide-GDP | cytosol | 2.7.7.62 | - | -
Adenosylcobalamin 5'-phosphate synthase | alpha-Ribazole + Adenosylcobinamide-GDP -> H+ + GMP + Calomide | cytosol | 2.7.8.26 | - | -
Nicotinate-nucleotide:dimethylbenzimidazole phospho-D-ribosyltransferase | Nicotinate ribonucleotide + Dimethylbenzimidazole -> H+ + Niacin + alpha-Ribazole 5'-phosphate | cytosol | 2.4.2.21 | - | -
alpha-ribazole 5-phosphate phosphatase | H2O + alpha-Ribazole 5'-phosphate -> Phosphate + alpha-Ribazole | cytosol | 3.1.3.73 | - | -
Protoporphyrinogen-IX:oxygen oxidoreductase | 6 H2O + 2 Protoporphyrin -> 3 O2 + 2 ProtoporphyrinogenIX | cytosol | 1.3.3.4 | - | -

Genes: 47715__SBML_DOTiSBML_DOT__peg_._2708, 47715__SBML_DOTiSBML_DOT__peg_._2471, 47715__SBML_DOTiSBML_DOT__peg_._315